Pathway: Sulfur cycle - Chryseobacterium salivictor
KEGG pathway csal01320
Organism: Chryseobacterium salivictor (Prokaryotes > Bacteria > Bacteroidota > Chryseobacterium)
Derived from the reference map by orthology, which does not show that the pathway is active here.
Only part of this genome's gene assignments is listed here.
Class: Pathway map

Sulfur is one of the six most common chemical elements CHNOPS that constitute living organisms. This map shows a biogeochemical cycle of sulfur compounds and how different microorganisms are responsible for chemical transformations under different environments including atmospheric, hydrospheric and lithospheric environments. Details of chemical reactions and responsible enzymes are shown in map00920 for Sulfur metabolism. Here chemical transformations are represented by KEGG modules, including sulfur reduction from elemental sulfur to hydrogen sulfide by sulfur-reducing bacteria and archaea, sulfide oxidation from hydrogen sulfide to elemental sulfur by sulfur-oxidizing phototrophs, sulfur oxidataion from thiosulfate to sulfate by sulfur-oxidizing chemotrophs, dissimilatory sulfate reduction by sulfate-reducing bacteria and archaea, and assimilatory sulfate reduction by both prokaryotes and eukaryotes excluding animals.

Reactions:
Sulfate => Adenylyl sulfate. ATP + Sulfate <=> Diphosphate + Adenylyl sulfate (R00529, EC 2.7.7.4). Catalysed by sulfate adenylyltransferase subunit 1: cysNC (NBC122_02657); sulfate adenylyltransferase subunit 2: cysD (NBC122_02656).
3'-Phosphoadenylyl sulfate => Sulfite. Thioredoxin + 3'-Phosphoadenylyl sulfate <=> Thioredoxin disulfide + Sulfite + Adenosine 3',5'-bisphosphate (R02021, EC 1.8.4.8). Catalysed by phosphoadenosine phosphosulfate reductase: cysH (NBC122_02655).
Hydrogen sulfide => L-Cysteine. O-Acetyl-L-serine + Hydrogen sulfide <=> L-Cysteine + Acetate (R00897, EC 2.5.1.47). Catalysed by cysteine synthase: cysK (NBC122_01415).

Modules complete in this genome:
Cysteine biosynthesis, serine => cysteine (M00021)
